HepG2model_modified (SysBioChalmers/EnzymeConstrained_humanModels): Cholesterol metabolism
Organism: an organism or community that the file does not name
10 reactions and 10 genes.

1. HMR_1437, EC 2.3.3.10
   acetoacetyl-CoA + acetyl-CoA + H2O → CoA + HMG-CoA  (cytosol)
   Genes: HMGCS1

2. HMR_1451, EC 4.1.1.33
   (R)-5-diphosphomevalonate + ATP → ADP + CO2 + isopentenyl-pPP + Pi  (cytosol)
   Genes: MVD

3. HMR_1457, EC 2.5.1.1, 2.5.1.10, 2.5.1.29
   dimethylallyl-PP + isopentenyl-pPP → geranyl-PP + PPi  (cytosol)
   Genes: GGPS1 or FDPS

4. HMR_1460, EC 2.5.1.1, 2.5.1.10, 2.5.1.29
   geranyl-PP + isopentenyl-pPP → farnesyl-PP + PPi  (cytosol)
   Genes: GGPS1 or FDPS

5. HMR_1531, EC 1.14.13.15
   H+ + NADH + O2 + provitamin D3 → 27alpha-hydroxy-7-dehydrocholesterol + H2O + NAD+  (cytosol)
   Genes: CYP27A1

6. HMR_1570, EC 1.3.1.72
   H+ + NADPH + zymosterol → cholestenol + NADP+  (cytosol)
   Genes: DHCR24

7. HMR_1577, EC 4.1.3.4
   HMG-CoA → acetoacetate + acetyl-CoA  (mitochondria)
   Genes: HMGCL

8. HMR_1576, EC 6.2.1.16
   acetoacetate + ATP + CoA → acetoacetyl-CoA + AMP + PPi  (mitochondria)
   Genes: AACS

9. HMR_3105, EC 2.3.1.9
   acetoacetyl-CoA + CoA ⇌ 2 acetyl-CoA  (peroxisome)
   Genes: ACAT2

10. HMR_4630, EC 1.1.1.34
   2 H+ + HMG-CoA + 2 NADPH → (R)-mevalonate + CoA + 2 NADP+  (peroxisome)
   Genes: HMGCR

Genes: HMGCS1, MVD, GGPS1, FDPS, CYP27A1, DHCR24, AACS, HMGCL, ACAT2, HMGCR